Cardiolipin Biosynthesis CL(16:0/18:0/18:2(9Z,12Z)/20:1(11Z)) (SMP0098426, PW099449)

Organism: Drosophila melanogaster
Category: Metabolic

Description
Cardiolipin (CL) is an important component of the inner mitochondrial membrane where it constitutes about 20% of the total lipid composition. It is essential for the optimal function of numerous enzymes that are involved in mitochondrial energy metabolism (Wikipedia). Cardiolipin biosynthesis occurs mainly in the mitochondria, but there also exists an alternative synthesis route for CDP-diacylglycerol that takes place in the endoplasmic reticulum. This second route may supplement this pathway. All membrane-localized enzymes are coloured dark green in the image. First, dihydroxyacetone phosphate (or glycerone phosphate) from glycolysis is used by the cytosolic enzyme glycerol-3-phosphate dehydrogenase [NAD(+)] to synthesize sn-glycerol 3-phosphate. Second, the mitochondrial outer membrane enzyme glycerol-3-phosphate acyltransferase esterifies an acyl-group to the sn-1 position of sn-glycerol 3-phosphate to form 1-acyl-sn-glycerol 3-phosphate (lysophosphatidic acid or LPA). Third, the enzyme 1-acyl-sn-glycerol-3-phosphate acyltransferase converts LPA into phosphatidic acid (PA or 1,2-diacyl-sn-glycerol 3-phosphate) by esterifying an acyl-group to the sn-2 position of the glycerol backbone. PA is then transferred to the inner mitochondrial membrane to continue cardiolipin synthesis. Fourth, magnesium-dependent phosphatidate cytidylyltransferase catalyzes the conversion of PA into CDP-diacylglycerol. Fifth, CDP-diacylglycerol--glycerol-3-phosphate 3-phosphatidyltransferase synthesizes phosphatidylglycerophosphate (PGP). Sixth, phosphatidylglycerophosphatase and protein-tyrosine phosphatase dephosphorylates PGP to form phosphatidylglycerol (PG). Last, cardiolipin synthase catalyzes the synthesis of cardiolipin by transferring a phosphatidyl group from a second CDP-diacylglycerol to PG. It requires a divalent metal cation cofactor.

Reactions and transport
1. NADH + Dihydroxyacetone phosphate + Hydrogen Ion => NAD + Glycerol 3-phosphate; enzyme: Glycerol-3-phosphate dehydrogenase [NAD(+)], cytoplasmic (Gpdh)
2. Palmityl-CoA + Glycerol 3-phosphate => Coenzyme A + LPA(16:0/0:0); enzyme: BcDNA.GH07066 (mino)
3. Stearoyl-CoA + LPA(16:0/0:0) => Coenzyme A + PA(16:0/18:0); enzyme: 1-acyl-sn-glycerol-3-phosphate acyltransferase (Agpat1)
4. Transport: PA(16:0/18:0) [Mitochondrial Outer Membrane] => PA(16:0/18:0) [Mitochondrial Inner Membrane]
5. Cytidine triphosphate + PA(16:0/18:0) => CDP-DG(16:0/18:0) + Pyrophosphate; enzyme: Phosphatidate cytidylyltransferase (CdsA-RA); EC 2.7.7.41
6. CDP-DG(16:0/18:0) + Glycerol 3-phosphate => Cytidine monophosphate + PGP(16:0/18:0); enzyme: CDP-diacylglycerol--glycerol-3-phosphate 3-phosphatidyltransferase (PL D); EC 2.7.8.5
7. Water + PGP(16:0/18:0) => PG(16:0/18:0) + Phosphate; enzyme: Phosphatidylglycerophosphatase and protein-tyrosine phosphatase 1 (PTPMT1)
8. CDP-DG(18:2(9Z,12Z)/20:1(11Z)) + PG(16:0/18:0) => Cytidine monophosphate + CL(16:0/18:0/18:2(9Z,12Z)/20:1(11Z)); enzyme: Probable cardiolipin synthase (CMP-forming) (CLS)

Linked pathways
Glycolysis via Dihydroxyacetone phosphate

Proteins
Phosphatidate cytidylyltransferase (CdsA-RA, B6IDT4); BcDNA.GH07066 (mino, Q9Y137); 1-acyl-sn-glycerol-3-phosphate acyltransferase (Agpat1, Q9VYJ4); Glycerol-3-phosphate dehydrogenase [NAD(+)], cytoplasmic (Gpdh, Q9VML0); CDP-diacylglycerol--glycerol-3-phosphate 3-phosphatidyltransferase (PL D, Q9VE36); Phosphatidylglycerophosphatase and protein-tyrosine phosphatase 1 (PTPMT1, Q9VCI6); Probable cardiolipin synthase (CMP-forming) (CLS, Q9VBN4)

Metabolites
CDP-DG(16:0/18:0); CDP-DG(18:2(9Z,12Z)/20:1(11Z)); CL(16:0/18:0/18:2(9Z,12Z)/20:1(11Z)); Coenzyme A; Cytidine monophosphate; Cytidine triphosphate; Dihydroxyacetone phosphate; Glycerol 3-phosphate; Hydrogen Ion; LPA(16:0/0:0); NAD; NADH; PA(16:0/18:0); PG(16:0/18:0); PGP(16:0/18:0); Palmityl-CoA; Phosphate; Pyrophosphate; Stearoyl-CoA; Water